# Bacterial chemotaxis - Cellulophaga baltica 18
KEGG pathway cbat02030
Organism: Cellulophaga baltica 18 (Prokaryotes > Bacteria > Bacteroidota > Cellulophaga)
The steps and any description are KEGG's general ones. This genome's genes are matched to them by orthology.
Class: Cellular Processes > Cell motility

Chemotaxis is the process by which cells sense chemical gradients in their environment and then move towards more favorable conditions. In chemotaxis, events at the receptors control autophosphorylation of the CheA histidine kinase, and the phosphohistidine is the substrate for the response regulator CheY, which catalyzes the transfer of the phosphoryl group to a conserved aspartate. The resulting CheY-P can interact with the switch mechanism in the motor. This interaction causes a change in behavior, such as in direction or speed of rotation of flagella.

[Interactions and regulation (reference wiring, genes placed by orthology)]
* D-Ribose activates M666_10160 [rbsB].

[Genes]
* M666_10160: LacI family transcriptional regulator [K10439]
* M666_15415: membrane protein [K02557]
* M666_16945: cell envelope biogenesis protein OmpA [K02557]
